Histidine metabolism in Levilactobacillus brevis ATCC 14869 = DSM 20054
Subsystem of Lactobacillus brevis ATCC 14869 = DSM 20054 (Tjmoutinho/Lactobacillus), a genome-scale metabolic model of Levilactobacillus brevis ATCC 14869 = DSM 20054. It holds 4 reactions and 4 genes.
The model file names no subsystems; reactions are grouped by the subsystem or pathway that their identifiers have in BiGG, VMH, KEGG or MetaCyc, so a group may be only a fragment of its pathway.

1. beta-Alanyl-N(pai)-methyl-L-histidine hydrolase (rxn02353_c), EC 3.4.13.20, 3.4.13.5
   H2O + Anserine <-> beta-Alanine + 1-Methylhistidine  (cytosol)
   Genes: 649758_._4_._peg_._2217

2. N-Formyl-L-aspartate amidohydrolase (rxn00376_c), EC 3.5.1.15, 3.5.1.8
   H2O + N-Formyl-L-aspartate <-> L-Aspartate + Formate  (cytosol)
   Genes: 649758_._4_._peg_._1801

3. Imidazole acetaldehyde:NAD+ oxidoreductase (rxn02853_c), EC 1.2.1.3
   H2O + NAD + Imidazole acetaldehyde -> NADH + 2 H+ + 4-Imidazoleacetate  (cytosol)
   Genes: 649758_._4_._peg_._1646

4. 5-Formiminotetrahydrofolate:L-glutamate N-formiminotransferase (rxn01641_c), EC 2.1.2.5
   L-Glutamate + 5-Formiminotetrahydrofolate <-> Tetrahydrofolate + N-Formimino-L-glutamate  (cytosol)
   Genes: 649758_._4_._peg_._588